# Fatty acid metabolism - Paludihabitans sp. MB14-C6
KEGG pathway palm01212
Organism: Paludihabitans sp. MB14-C6 (Prokaryotes > Bacteria > Clostridia > Paludihabitans)
Genes are placed on KEGG's reference pathway by orthology. The organism may not use every step.
Class: Pathway map

[Fatty acid biosynthesis, elongation (module M00083, complete in this genome)]
(1) Acetyl-[acyl-carrier protein] + Malonyl-[acyl-carrier protein] => Acetoacetyl-[acp]. Acetyl-[acyl-carrier protein] + Malonyl-[acyl-carrier protein] <=> Acetoacetyl-[acp] + CO2 + Acyl-carrier protein (R04355, EC 2.3.1.179). Catalysed by 3-oxoacyl-[acyl-carrier-protein] synthase II: fabF (RBG61_07615).
(2) Acetoacetyl-[acp] => (3R)-3-Hydroxybutanoyl-[acyl-carrier protein]. (3R)-3-Hydroxybutanoyl-[acyl-carrier protein] + NADP+ <=> Acetoacetyl-[acp] + NADPH + H+ (R04533, EC 1.1.1.100). Catalysed by 3-oxoacyl-[acyl-carrier protein] reductase: fabG (RBG61_06910), fabG (RBG61_07610).
(3) (3R)-3-Hydroxybutanoyl-[acyl-carrier protein] => But-2-enoyl-[acyl-carrier protein]. (3R)-3-Hydroxybutanoyl-[acyl-carrier protein] <=> But-2-enoyl-[acyl-carrier protein] + H2O (R04428, EC 4.2.1.59). Catalysed by 3-hydroxyacyl-[acyl-carrier-protein] dehydratase: fabZ (RBG61_07625).
(4) But-2-enoyl-[acyl-carrier protein] => Butyryl-[acp]. Butyryl-[acp] + NAD+ <=> But-2-enoyl-[acyl-carrier protein] + NADH + H+ (R04429, EC 1.3.1.9). Catalysed by enoyl-[acyl-carrier protein] reductase / trans-2-enoyl-CoA reductase (NAD+): RBG61_10445.
(5) Butyryl-[acp] + Malonyl-[acyl-carrier protein] => 3-Oxohexanoyl-[acp]. Butyryl-[acp] + Malonyl-[acyl-carrier protein] <=> 3-Oxohexanoyl-[acp] + CO2 + Acyl-carrier protein (R04952, EC 2.3.1.179). Catalysed by 3-oxoacyl-[acyl-carrier-protein] synthase II: fabF.
(6) 3-Oxohexanoyl-[acp] => (3R)-3-Hydroxyhexanoyl-[acyl-carrier protein]. (3R)-3-Hydroxyhexanoyl-[acyl-carrier protein] + NADP+ <=> 3-Oxohexanoyl-[acp] + NADPH + H+ (R04953, EC 1.1.1.100). Catalysed by 3-oxoacyl-[acyl-carrier protein] reductase: fabG.
(7) (3R)-3-Hydroxyhexanoyl-[acyl-carrier protein] => trans-Hex-2-enoyl-[acp]. (3R)-3-Hydroxyhexanoyl-[acyl-carrier protein] <=> trans-Hex-2-enoyl-[acp] + H2O (R04954, EC 4.2.1.59). Catalysed by 3-hydroxyacyl-[acyl-carrier-protein] dehydratase: fabZ.
(8) trans-Hex-2-enoyl-[acp] => Hexanoyl-[acp]. Hexanoyl-[acp] + NAD+ <=> trans-Hex-2-enoyl-[acp] + NADH + H+ (R04955, EC 1.3.1.9). Catalysed by enoyl-[acyl-carrier protein] reductase / trans-2-enoyl-CoA reductase (NAD+): RBG61_10445.
(9) Hexanoyl-[acp] + Malonyl-[acyl-carrier protein] => 3-Oxooctanoyl-[acp]. Hexanoyl-[acp] + Malonyl-[acyl-carrier protein] <=> 3-Oxooctanoyl-[acp] + CO2 + Acyl-carrier protein (R04957, EC 2.3.1.179). Catalysed by 3-oxoacyl-[acyl-carrier-protein] synthase II: fabF.
(10) 3-Oxooctanoyl-[acp] => (3R)-3-Hydroxyoctanoyl-[acyl-carrier protein]. (3R)-3-Hydroxyoctanoyl-[acyl-carrier protein] + NADP+ <=> 3-Oxooctanoyl-[acp] + NADPH + H+ (R04536, EC 1.1.1.100). Catalysed by 3-oxoacyl-[acyl-carrier protein] reductase: fabG.
(11) (3R)-3-Hydroxyoctanoyl-[acyl-carrier protein] => trans-Oct-2-enoyl-[acp]. (3R)-3-Hydroxyoctanoyl-[acyl-carrier protein] <=> trans-Oct-2-enoyl-[acp] + H2O (R04537, EC 4.2.1.59). Catalysed by 3-hydroxyacyl-[acyl-carrier-protein] dehydratase: fabZ.
(12) trans-Oct-2-enoyl-[acp] => Octanoyl-[acp]. Octanoyl-[acp] + NAD+ <=> trans-Oct-2-enoyl-[acp] + NADH + H+ (R04958, EC 1.3.1.9). Catalysed by enoyl-[acyl-carrier protein] reductase / trans-2-enoyl-CoA reductase (NAD+): RBG61_10445.
(13) Octanoyl-[acp] + Malonyl-[acyl-carrier protein] => 3-Oxodecanoyl-[acp]. Octanoyl-[acp] + Malonyl-[acyl-carrier protein] <=> 3-Oxodecanoyl-[acp] + CO2 + Acyl-carrier protein (R04960, EC 2.3.1.179). Catalysed by 3-oxoacyl-[acyl-carrier-protein] synthase II: fabF.
(14) 3-Oxodecanoyl-[acp] => (3R)-3-Hydroxydecanoyl-[acyl-carrier protein]. (3R)-3-Hydroxydecanoyl-[acyl-carrier protein] + NADP+ <=> 3-Oxodecanoyl-[acp] + NADPH (R04534, EC 1.1.1.100). Catalysed by 3-oxoacyl-[acyl-carrier protein] reductase: fabG.
(15) (3R)-3-Hydroxydecanoyl-[acyl-carrier protein] => trans-Dec-2-enoyl-[acp]. (3R)-3-Hydroxydecanoyl-[acyl-carrier protein] <=> trans-Dec-2-enoyl-[acp] + H2O (R04535, EC 4.2.1.59). Catalysed by 3-hydroxyacyl-[acyl-carrier-protein] dehydratase: fabZ.
(16) trans-Dec-2-enoyl-[acp] => Decanoyl-[acp]. Decanoyl-[acp] + NAD+ <=> trans-Dec-2-enoyl-[acp] + NADH + H+ (R04961, EC 1.3.1.9). Catalysed by enoyl-[acyl-carrier protein] reductase / trans-2-enoyl-CoA reductase (NAD+): RBG61_10445.
(17) Decanoyl-[acp] + Malonyl-[acyl-carrier protein] => 3-Oxododecanoyl-[acp]. Decanoyl-[acp] + Malonyl-[acyl-carrier protein] <=> 3-Oxododecanoyl-[acp] + CO2 + Acyl-carrier protein (R04963, EC 2.3.1.179). Catalysed by 3-oxoacyl-[acyl-carrier-protein] synthase II: fabF.
(18) 3-Oxododecanoyl-[acp] => (3R)-3-Hydroxydodecanoyl-[acyl-carrier protein]. (3R)-3-Hydroxydodecanoyl-[acyl-carrier protein] + NADP+ <=> 3-Oxododecanoyl-[acp] + NADPH + H+ (R04964, EC 1.1.1.100). Catalysed by 3-oxoacyl-[acyl-carrier protein] reductase: fabG.
(19) (3R)-3-Hydroxydodecanoyl-[acyl-carrier protein] => trans-Dodec-2-enoyl-[acp]. (3R)-3-Hydroxydodecanoyl-[acyl-carrier protein] <=> trans-Dodec-2-enoyl-[acp] + H2O (R04965, EC 4.2.1.59). Catalysed by 3-hydroxyacyl-[acyl-carrier-protein] dehydratase: fabZ.
(20) trans-Dodec-2-enoyl-[acp] => Dodecanoyl-[acyl-carrier protein]. Dodecanoyl-[acyl-carrier protein] + NAD+ <=> trans-Dodec-2-enoyl-[acp] + NADH + H+ (R04724, EC 1.3.1.9). Catalysed by enoyl-[acyl-carrier protein] reductase / trans-2-enoyl-CoA reductase (NAD+): RBG61_10445.
(21) Dodecanoyl-[acyl-carrier protein] + Malonyl-[acyl-carrier protein] => 3-Oxotetradecanoyl-[acp]. Dodecanoyl-[acyl-carrier protein] + Malonyl-[acyl-carrier protein] <=> 3-Oxotetradecanoyl-[acp] + CO2 + Acyl-carrier protein (R04726, EC 2.3.1.179). Catalysed by 3-oxoacyl-[acyl-carrier-protein] synthase II: fabF.
(22) 3-Oxotetradecanoyl-[acp] => (3R)-3-Hydroxytetradecanoyl-[acyl-carrier protein]. (3R)-3-Hydroxytetradecanoyl-[acyl-carrier protein] + NADP+ <=> 3-Oxotetradecanoyl-[acp] + NADPH + H+ (R04566, EC 1.1.1.100). Catalysed by 3-oxoacyl-[acyl-carrier protein] reductase: fabG.
(23) (3R)-3-Hydroxytetradecanoyl-[acyl-carrier protein] => trans-Tetradec-2-enoyl-[acp]. (3R)-3-Hydroxytetradecanoyl-[acyl-carrier protein] <=> trans-Tetradec-2-enoyl-[acp] + H2O (R04568, EC 4.2.1.59). Catalysed by 3-hydroxyacyl-[acyl-carrier-protein] dehydratase: fabZ.
(24) trans-Tetradec-2-enoyl-[acp] => Tetradecanoyl-[acp]. Tetradecanoyl-[acp] + NAD+ <=> trans-Tetradec-2-enoyl-[acp] + NADH + H+ (R04966, EC 1.3.1.9). Catalysed by enoyl-[acyl-carrier protein] reductase / trans-2-enoyl-CoA reductase (NAD+): RBG61_10445.
(25) Tetradecanoyl-[acp] + Malonyl-[acyl-carrier protein] => 3-Oxohexadecanoyl-[acp]. Tetradecanoyl-[acp] + Malonyl-[acyl-carrier protein] <=> 3-Oxohexadecanoyl-[acp] + CO2 + Acyl-carrier protein (R04968, EC 2.3.1.179). Catalysed by 3-oxoacyl-[acyl-carrier-protein] synthase II: fabF.
(26) 3-Oxohexadecanoyl-[acp] => (3R)-3-Hydroxypalmitoyl-[acyl-carrier protein]. (3R)-3-Hydroxypalmitoyl-[acyl-carrier protein] + NADP+ <=> 3-Oxohexadecanoyl-[acp] + NADPH + H+ (R04543, EC 1.1.1.100). Catalysed by 3-oxoacyl-[acyl-carrier protein] reductase: fabG.
(27) (3R)-3-Hydroxypalmitoyl-[acyl-carrier protein] => trans-Hexadec-2-enoyl-[acp]. (3R)-3-Hydroxypalmitoyl-[acyl-carrier protein] <=> trans-Hexadec-2-enoyl-[acp] + H2O (R04544, EC 4.2.1.59). Catalysed by 3-hydroxyacyl-[acyl-carrier-protein] dehydratase: fabZ.
(28) trans-Hexadec-2-enoyl-[acp] => Hexadecanoyl-[acp]. Hexadecanoyl-[acp] + NAD+ <=> trans-Hexadec-2-enoyl-[acp] + NADH + H+ (R04969, EC 1.3.1.9). Catalysed by enoyl-[acyl-carrier protein] reductase / trans-2-enoyl-CoA reductase (NAD+): RBG61_10445.

[Fatty acid biosynthesis, initiation (module M00082, complete in this genome)]
(1) Acetyl-CoA => Malonyl-CoA. ATP + Acetyl-CoA + HCO3- <=> ADP + Orthophosphate + Malonyl-CoA (R00742, EC 6.4.1.2). Catalysed by acetyl-CoA carboxylase, biotin carboxylase subunit: RBG61_07630; acetyl-CoA carboxylase carboxyl transferase subunit alpha: RBG61_07640; acetyl-CoA carboxylase carboxyl transferase subunit beta: accD (RBG61_07635); acetyl-CoA carboxylase biotin carboxyl carrier protein: accB (RBG61_07620).
(2) Malonyl-CoA => Malonyl-[acyl-carrier protein]. Malonyl-CoA + Acyl-carrier protein <=> CoA + Malonyl-[acyl-carrier protein] (R01626, EC 2.3.1.39). Catalysed by [acyl-carrier-protein] S-malonyltransferase: fabD (RBG61_07600).
(3) From the substrate of step 1: Acetyl-CoA => Acetyl-[acyl-carrier protein]. Reaction R01624. No gene is listed for this step.
(4) Acetyl-[acyl-carrier protein] + Malonyl-[acyl-carrier protein] => Acetoacetyl-[acp]. Reaction R04355 (fabF), as in step 1 of module M00083.
Alternative to steps 3-4: Acetyl-CoA + Malonyl-[acyl-carrier protein] => Acetoacetyl-[acp]. Acetyl-CoA + Malonyl-[acyl-carrier protein] <=> Acetoacetyl-[acp] + CoA + CO2 (R10707, EC 2.3.1.180). Catalysed by 3-oxoacyl-[acyl-carrier-protein] synthase III: RBG61_07605.

[Further reactions]
Hexadecanoyl-[acp] => 3-Oxostearoyl-[acp]. Hexadecanoyl-[acp] + Malonyl-[acyl-carrier protein] <=> 3-Oxostearoyl-[acp] + Acyl-carrier protein + CO2 (R07762, EC 2.3.1.179). Catalysed by 3-oxoacyl-[acyl-carrier-protein] synthase II: fabF.
3-Oxostearoyl-[acp] => (3R)-3-Hydroxyoctadecanoyl-[acyl-carrier protein]. 3-Oxostearoyl-[acp] + NADPH + H+ <=> (3R)-3-Hydroxyoctadecanoyl-[acyl-carrier protein] + NADP+ (R07763, EC 1.1.1.100). Catalysed by 3-oxoacyl-[acyl-carrier protein] reductase: fabG.
(3R)-3-Hydroxyoctadecanoyl-[acyl-carrier protein] => (2E)-Octadecenoyl-[acp]. (3R)-3-Hydroxyoctadecanoyl-[acyl-carrier protein] <=> (2E)-Octadecenoyl-[acp] + H2O (R07764, EC 2.3.1.-, 4.2.1.-). Catalysed by 3-hydroxyacyl-[acyl-carrier-protein] dehydratase: fabZ.

[Modules complete in this genome]
Fatty acid biosynthesis, initiation (M00082)
Fatty acid biosynthesis, elongation (M00083)
